Pathway: Flagellar assembly - Asticcacaulis sp. DW145
KEGG pathway astd02040
Organism: Asticcacaulis sp. DW145 (Prokaryotes > Bacteria > Alphaproteobacteria > Asticcacaulis)
Genes are placed on KEGG's reference pathway by orthology. The organism may not use every step.
Only part of this genome's gene assignments is listed here.
Class: Cellular Processes > Cell motility

Genes:
  flgA (ATDW_06570): flagellar basal body P-ring formation protein FlgA [K02386]
  flgB (ATDW_12970): flagellar basal-body rod protein FlgB [K02387]
  flgC (ATDW_12960): flagellar basal-body rod protein FlgC [K02388]
  ATDW_03980: flagellar basal-body rod modification protein FlgD [K02389]
  ATDW_03990: flagellar hook protein FlgE [K02390]
  flgF (ATDW_06590): flagellar basal-body rod protein FlgF [K02391]
  flgG (ATDW_06580): flagellar basal-body rod protein FlgG [K02392]
  ATDW_06560: flagellar L-ring protein FlgH [K02393]
  ATDW_10230: flagellar P-ring protein FlgI [K02394]
  ATDW_10220: peptidoglycan hydrolase FlgJ [K02395]
  flgK (ATDW_03960): flagellar hook-associated protein 1 [K02396]
  ATDW_03950: flagellar hook-associated protein 3 FlgL [K02397]
  flhA (ATDW_04060): flagellar biosynthesis protein FlhA [K02400]
  flhB (ATDW_12920): flagellar biosynthesis protein FlhB [K02401]
  ATDW_31090: flagellin [K02406]
  fliE (ATDW_12950): flagellar hook-basal body complex protein FliE [K02408]
  fliF (ATDW_04010): flagellar M-ring protein FliF [K02409]
  fliG (ATDW_04020): flagellar motor switch protein FliG [K02410]
  ATDW_04030: flagellar assembly protein FliH [K02411]
  fliI (ATDW_04100): flagellum-specific ATP synthase [K02412; EC 7.4.2.8]
  ATDW_04090: flagellar protein FliJ [K02413]
  ATDW_03970: flagellar hook-length control protein FliK [K02414]
  ATDW_13120: flagellar protein FliL [K02415]
  fliM (ATDW_13110): flagellar motor switch protein FliM [K02416]
  fliN (ATDW_04040): flagellar motor switch protein FliN [K02417]
  fliN (ATDW_12580): flagellar motor switch protein FliN [K02417]
  ATDW_12980: flagellar protein FliO/FliZ [K02418]
  fliP (ATDW_12990): flagellar biosynthesis protein FliP [K02419]
  fliQ (ATDW_12940): flagellar biosynthesis protein FliQ [K02420]
  fliR (ATDW_12930): flagellar biosynthesis protein FliR [K02421]
  motA (ATDW_25200): chemotaxis protein MotA [K02556]
  ATDW_29550: chemotaxis protein MotB [K02557]
  rpoD (ATDW_21870): RNA polymerase primary sigma factor [K03086]
  rpoN (ATDW_00450): RNA polymerase sigma-54 factor [K03092]
  ATDW_04050: two-component system, response regulator FlrC [K10943]
